Fatty acid metabolism - Candidatus Blochmannia ocreatus (nom. nud.)
KEGG pathway bocr01212
Organism: Candidatus Blochmannia ocreatus (nom. nud.) (Prokaryotes > Bacteria > Enterobacteria > Blochmanniella)
The steps and any description are KEGG's general ones. This genome's genes are matched to them by orthology.
Class: Pathway map

Fatty acid biosynthesis, elongation (module M00083, complete in this genome):
1. Acetyl-[acyl-carrier protein] + Malonyl-[acyl-carrier protein] => Acetoacetyl-[acp]. Acetyl-[acyl-carrier protein] + Malonyl-[acyl-carrier protein] <=> Acetoacetyl-[acp] + CO2 + Acyl-carrier protein (R04355, EC 2.3.1.41). Catalysed by 3-oxoacyl-[acyl-carrier-protein] synthase I: fabB (M9405_02420).
2. Acetoacetyl-[acp] => (3R)-3-Hydroxybutanoyl-[acyl-carrier protein]. (3R)-3-Hydroxybutanoyl-[acyl-carrier protein] + NADP+ <=> Acetoacetyl-[acp] + NADPH + H+ (R04533, EC 1.1.1.100). Catalysed by 3-oxoacyl-[acyl-carrier protein] reductase: fabG (M9405_01955).
3. (3R)-3-Hydroxybutanoyl-[acyl-carrier protein] => But-2-enoyl-[acyl-carrier protein]. (3R)-3-Hydroxybutanoyl-[acyl-carrier protein] <=> But-2-enoyl-[acyl-carrier protein] + H2O (R04428, EC 4.2.1.59). Catalysed by 3-hydroxyacyl-[acyl-carrier protein] dehydratase / trans-2-decenoyl-[acyl-carrier protein] isomerase: fabA (M9405_02020); 3-hydroxyacyl-[acyl-carrier-protein] dehydratase: fabZ (M9405_01315).
4. But-2-enoyl-[acyl-carrier protein] => Butyryl-[acp]. Butyryl-[acp] + NAD+ <=> But-2-enoyl-[acyl-carrier protein] + NADH + H+ (R04429, EC 1.3.1.9). Catalysed by enoyl-[acyl-carrier protein] reductase I: M9405_02040. Alternatively: Butyryl-[acp] + NADP+ <=> But-2-enoyl-[acyl-carrier protein] + NADPH + H+ (R04430, EC 1.3.1.10). Catalysed by enoyl-[acyl-carrier protein] reductase I: M9405_02040.
5. Butyryl-[acp] + Malonyl-[acyl-carrier protein] => 3-Oxohexanoyl-[acp]. Butyryl-[acp] + Malonyl-[acyl-carrier protein] <=> 3-Oxohexanoyl-[acp] + CO2 + Acyl-carrier protein (R04952, EC 2.3.1.41). Catalysed by 3-oxoacyl-[acyl-carrier-protein] synthase I: fabB.
6. 3-Oxohexanoyl-[acp] => (3R)-3-Hydroxyhexanoyl-[acyl-carrier protein]. (3R)-3-Hydroxyhexanoyl-[acyl-carrier protein] + NADP+ <=> 3-Oxohexanoyl-[acp] + NADPH + H+ (R04953, EC 1.1.1.100). Catalysed by 3-oxoacyl-[acyl-carrier protein] reductase: fabG.
7. (3R)-3-Hydroxyhexanoyl-[acyl-carrier protein] => trans-Hex-2-enoyl-[acp]. (3R)-3-Hydroxyhexanoyl-[acyl-carrier protein] <=> trans-Hex-2-enoyl-[acp] + H2O (R04954, EC 4.2.1.59). Catalysed by 3-hydroxyacyl-[acyl-carrier protein] dehydratase / trans-2-decenoyl-[acyl-carrier protein] isomerase: fabA; 3-hydroxyacyl-[acyl-carrier-protein] dehydratase: fabZ.
8. trans-Hex-2-enoyl-[acp] => Hexanoyl-[acp]. Hexanoyl-[acp] + NAD+ <=> trans-Hex-2-enoyl-[acp] + NADH + H+ (R04955, EC 1.3.1.9). Catalysed by enoyl-[acyl-carrier protein] reductase I: M9405_02040. Alternatively: Hexanoyl-[acp] + NADP+ <=> trans-Hex-2-enoyl-[acp] + NADPH + H+ (R04956, EC 1.3.1.10). Catalysed by enoyl-[acyl-carrier protein] reductase I: M9405_02040.
9. Hexanoyl-[acp] + Malonyl-[acyl-carrier protein] => 3-Oxooctanoyl-[acp]. Hexanoyl-[acp] + Malonyl-[acyl-carrier protein] <=> 3-Oxooctanoyl-[acp] + CO2 + Acyl-carrier protein (R04957, EC 2.3.1.41). Catalysed by 3-oxoacyl-[acyl-carrier-protein] synthase I: fabB.
10. 3-Oxooctanoyl-[acp] => (3R)-3-Hydroxyoctanoyl-[acyl-carrier protein]. (3R)-3-Hydroxyoctanoyl-[acyl-carrier protein] + NADP+ <=> 3-Oxooctanoyl-[acp] + NADPH + H+ (R04536, EC 1.1.1.100). Catalysed by 3-oxoacyl-[acyl-carrier protein] reductase: fabG.
11. (3R)-3-Hydroxyoctanoyl-[acyl-carrier protein] => trans-Oct-2-enoyl-[acp]. (3R)-3-Hydroxyoctanoyl-[acyl-carrier protein] <=> trans-Oct-2-enoyl-[acp] + H2O (R04537, EC 4.2.1.59). Catalysed by 3-hydroxyacyl-[acyl-carrier protein] dehydratase / trans-2-decenoyl-[acyl-carrier protein] isomerase: fabA; 3-hydroxyacyl-[acyl-carrier-protein] dehydratase: fabZ.
12. trans-Oct-2-enoyl-[acp] => Octanoyl-[acp]. Octanoyl-[acp] + NAD+ <=> trans-Oct-2-enoyl-[acp] + NADH + H+ (R04958, EC 1.3.1.9). Catalysed by enoyl-[acyl-carrier protein] reductase I: M9405_02040. Alternatively: Octanoyl-[acp] + NADP+ <=> trans-Oct-2-enoyl-[acp] + NADPH + H+ (R04959, EC 1.3.1.10). Catalysed by enoyl-[acyl-carrier protein] reductase I: M9405_02040.
13. Octanoyl-[acp] + Malonyl-[acyl-carrier protein] => 3-Oxodecanoyl-[acp]. Octanoyl-[acp] + Malonyl-[acyl-carrier protein] <=> 3-Oxodecanoyl-[acp] + CO2 + Acyl-carrier protein (R04960, EC 2.3.1.41). Catalysed by 3-oxoacyl-[acyl-carrier-protein] synthase I: fabB.
14. 3-Oxodecanoyl-[acp] => (3R)-3-Hydroxydecanoyl-[acyl-carrier protein]. (3R)-3-Hydroxydecanoyl-[acyl-carrier protein] + NADP+ <=> 3-Oxodecanoyl-[acp] + NADPH (R04534, EC 1.1.1.100). Catalysed by 3-oxoacyl-[acyl-carrier protein] reductase: fabG.
15. (3R)-3-Hydroxydecanoyl-[acyl-carrier protein] => trans-Dec-2-enoyl-[acp]. (3R)-3-Hydroxydecanoyl-[acyl-carrier protein] <=> trans-Dec-2-enoyl-[acp] + H2O (R04535, EC 4.2.1.59). Catalysed by 3-hydroxyacyl-[acyl-carrier protein] dehydratase / trans-2-decenoyl-[acyl-carrier protein] isomerase: fabA; 3-hydroxyacyl-[acyl-carrier-protein] dehydratase: fabZ.
16. trans-Dec-2-enoyl-[acp] => Decanoyl-[acp]. Decanoyl-[acp] + NAD+ <=> trans-Dec-2-enoyl-[acp] + NADH + H+ (R04961, EC 1.3.1.9). Catalysed by enoyl-[acyl-carrier protein] reductase I: M9405_02040. Alternatively: Decanoyl-[acp] + NADP+ <=> trans-Dec-2-enoyl-[acp] + NADPH + H+ (R04962, EC 1.3.1.10). Catalysed by enoyl-[acyl-carrier protein] reductase I: M9405_02040.
17. Decanoyl-[acp] + Malonyl-[acyl-carrier protein] => 3-Oxododecanoyl-[acp]. Decanoyl-[acp] + Malonyl-[acyl-carrier protein] <=> 3-Oxododecanoyl-[acp] + CO2 + Acyl-carrier protein (R04963, EC 2.3.1.41). Catalysed by 3-oxoacyl-[acyl-carrier-protein] synthase I: fabB.
18. 3-Oxododecanoyl-[acp] => (3R)-3-Hydroxydodecanoyl-[acyl-carrier protein]. (3R)-3-Hydroxydodecanoyl-[acyl-carrier protein] + NADP+ <=> 3-Oxododecanoyl-[acp] + NADPH + H+ (R04964, EC 1.1.1.100). Catalysed by 3-oxoacyl-[acyl-carrier protein] reductase: fabG.
19. (3R)-3-Hydroxydodecanoyl-[acyl-carrier protein] => trans-Dodec-2-enoyl-[acp]. (3R)-3-Hydroxydodecanoyl-[acyl-carrier protein] <=> trans-Dodec-2-enoyl-[acp] + H2O (R04965, EC 4.2.1.59). Catalysed by 3-hydroxyacyl-[acyl-carrier protein] dehydratase / trans-2-decenoyl-[acyl-carrier protein] isomerase: fabA; 3-hydroxyacyl-[acyl-carrier-protein] dehydratase: fabZ.
20. trans-Dodec-2-enoyl-[acp] => Dodecanoyl-[acyl-carrier protein]. Dodecanoyl-[acyl-carrier protein] + NAD+ <=> trans-Dodec-2-enoyl-[acp] + NADH + H+ (R04724, EC 1.3.1.9). Catalysed by enoyl-[acyl-carrier protein] reductase I: M9405_02040. Alternatively: Dodecanoyl-[acyl-carrier protein] + NADP+ <=> trans-Dodec-2-enoyl-[acp] + NADPH + H+ (R04725, EC 1.3.1.10). Catalysed by enoyl-[acyl-carrier protein] reductase I: M9405_02040.
21. Dodecanoyl-[acyl-carrier protein] + Malonyl-[acyl-carrier protein] => 3-Oxotetradecanoyl-[acp]. Dodecanoyl-[acyl-carrier protein] + Malonyl-[acyl-carrier protein] <=> 3-Oxotetradecanoyl-[acp] + CO2 + Acyl-carrier protein (R04726, EC 2.3.1.41). Catalysed by 3-oxoacyl-[acyl-carrier-protein] synthase I: fabB.
22. 3-Oxotetradecanoyl-[acp] => (3R)-3-Hydroxytetradecanoyl-[acyl-carrier protein]. (3R)-3-Hydroxytetradecanoyl-[acyl-carrier protein] + NADP+ <=> 3-Oxotetradecanoyl-[acp] + NADPH + H+ (R04566, EC 1.1.1.100). Catalysed by 3-oxoacyl-[acyl-carrier protein] reductase: fabG.
23. (3R)-3-Hydroxytetradecanoyl-[acyl-carrier protein] => trans-Tetradec-2-enoyl-[acp]. (3R)-3-Hydroxytetradecanoyl-[acyl-carrier protein] <=> trans-Tetradec-2-enoyl-[acp] + H2O (R04568, EC 4.2.1.59). Catalysed by 3-hydroxyacyl-[acyl-carrier protein] dehydratase / trans-2-decenoyl-[acyl-carrier protein] isomerase: fabA; 3-hydroxyacyl-[acyl-carrier-protein] dehydratase: fabZ.
24. trans-Tetradec-2-enoyl-[acp] => Tetradecanoyl-[acp]. Tetradecanoyl-[acp] + NAD+ <=> trans-Tetradec-2-enoyl-[acp] + NADH + H+ (R04966, EC 1.3.1.9). Catalysed by enoyl-[acyl-carrier protein] reductase I: M9405_02040. Alternatively: Tetradecanoyl-[acp] + NADP+ <=> trans-Tetradec-2-enoyl-[acp] + NADPH + H+ (R04967, EC 1.3.1.10). Catalysed by enoyl-[acyl-carrier protein] reductase I: M9405_02040.
25. Tetradecanoyl-[acp] + Malonyl-[acyl-carrier protein] => 3-Oxohexadecanoyl-[acp]. Tetradecanoyl-[acp] + Malonyl-[acyl-carrier protein] <=> 3-Oxohexadecanoyl-[acp] + CO2 + Acyl-carrier protein (R04968, EC 2.3.1.41). Catalysed by 3-oxoacyl-[acyl-carrier-protein] synthase I: fabB.
26. 3-Oxohexadecanoyl-[acp] => (3R)-3-Hydroxypalmitoyl-[acyl-carrier protein]. (3R)-3-Hydroxypalmitoyl-[acyl-carrier protein] + NADP+ <=> 3-Oxohexadecanoyl-[acp] + NADPH + H+ (R04543, EC 1.1.1.100). Catalysed by 3-oxoacyl-[acyl-carrier protein] reductase: fabG.
27. (3R)-3-Hydroxypalmitoyl-[acyl-carrier protein] => trans-Hexadec-2-enoyl-[acp]. (3R)-3-Hydroxypalmitoyl-[acyl-carrier protein] <=> trans-Hexadec-2-enoyl-[acp] + H2O (R04544, EC 4.2.1.59). Catalysed by 3-hydroxyacyl-[acyl-carrier protein] dehydratase / trans-2-decenoyl-[acyl-carrier protein] isomerase: fabA; 3-hydroxyacyl-[acyl-carrier-protein] dehydratase: fabZ.
28. trans-Hexadec-2-enoyl-[acp] => Hexadecanoyl-[acp]. Hexadecanoyl-[acp] + NAD+ <=> trans-Hexadec-2-enoyl-[acp] + NADH + H+ (R04969, EC 1.3.1.9). Catalysed by enoyl-[acyl-carrier protein] reductase I: M9405_02040. Alternatively: Hexadecanoyl-[acp] + NADP+ <=> trans-Hexadec-2-enoyl-[acp] + NADPH + H+ (R04970, EC 1.3.1.10). Catalysed by enoyl-[acyl-carrier protein] reductase I: M9405_02040.

Fatty acid biosynthesis, initiation (module M00082, complete in this genome):
1. Acetyl-CoA => Malonyl-CoA. ATP + Acetyl-CoA + HCO3- <=> ADP + Orthophosphate + Malonyl-CoA (R00742, EC 6.4.1.2). Catalysed by acetyl-CoA carboxylase, biotin carboxylase subunit: accC (M9405_01350); acetyl-CoA carboxylase carboxyl transferase subunit alpha: accA (M9405_01335); acetyl-CoA carboxylase carboxyl transferase subunit beta: accD (M9405_02405); acetyl-CoA carboxylase biotin carboxyl carrier protein: accB (M9405_01355).
2. Malonyl-CoA => Malonyl-[acyl-carrier protein]. Malonyl-CoA + Acyl-carrier protein <=> CoA + Malonyl-[acyl-carrier protein] (R01626, EC 2.3.1.39). Catalysed by [acyl-carrier-protein] S-malonyltransferase: fabD (M9405_01960).
3. From the substrate of step 1: Acetyl-CoA => Acetyl-[acyl-carrier protein]. Reaction R01624. No gene is listed for this step.
4. Acetyl-[acyl-carrier protein] + Malonyl-[acyl-carrier protein] => Acetoacetyl-[acp]. Reaction R04355 (fabB), as in step 1 of module M00083.
* Alternative to steps 3-4: Acetyl-CoA + Malonyl-[acyl-carrier protein] => Acetoacetyl-[acp]. Acetyl-CoA + Malonyl-[acyl-carrier protein] <=> Acetoacetyl-[acp] + CoA + CO2 (R10707, EC 2.3.1.180). Catalysed by 3-oxoacyl-[acyl-carrier-protein] synthase III: M9405_01965.

Further reactions:
* Hexadecanoyl-[acp] => 3-Oxostearoyl-[acp]. Hexadecanoyl-[acp] + Malonyl-[acyl-carrier protein] <=> 3-Oxostearoyl-[acp] + Acyl-carrier protein + CO2 (R07762, EC 2.3.1.41). Catalysed by 3-oxoacyl-[acyl-carrier-protein] synthase I: fabB.
* 3-Oxostearoyl-[acp] => (3R)-3-Hydroxyoctadecanoyl-[acyl-carrier protein]. 3-Oxostearoyl-[acp] + NADPH + H+ <=> (3R)-3-Hydroxyoctadecanoyl-[acyl-carrier protein] + NADP+ (R07763, EC 1.1.1.100). Catalysed by 3-oxoacyl-[acyl-carrier protein] reductase: fabG.
* (3R)-3-Hydroxyoctadecanoyl-[acyl-carrier protein] => (2E)-Octadecenoyl-[acp]. (3R)-3-Hydroxyoctadecanoyl-[acyl-carrier protein] <=> (2E)-Octadecenoyl-[acp] + H2O (R07764, EC 2.3.1.-, 4.2.1.-). Catalysed by 3-hydroxyacyl-[acyl-carrier-protein] dehydratase: fabZ.
* (2E)-Octadecenoyl-[acp] => Octadecanoyl-[acyl-carrier protein]. (2E)-Octadecenoyl-[acp] + NADH + H+ <=> Octadecanoyl-[acyl-carrier protein] + NAD+ (R07765, EC 1.3.1.9). Catalysed by enoyl-[acyl-carrier protein] reductase I: M9405_02040.

Modules complete in this genome:
* Fatty acid biosynthesis, initiation (M00082)
* Fatty acid biosynthesis, elongation (M00083)
